One subsystem of AGORA2 Salmonella enterica subsp enterica serovar Enteritidis str CDC 2010K 1725, a genome-scale metabolic model of Salmonella enterica subsp enterica serovar Enteritidis str CDC 2010K 1725, version 2.01: 19 reactions and 20 genes.

1. D-Fructose 1-Phosphate D-Glyceraldehyde-3-Phosphate-Lyase, EC 4.1.2.13
   D-Fructose 1-phosphate ⇌ Dihydroxyacetone phosphate + D-Glyceraldehyde  (cytosol)
   Genes: SEEE1725_RS44505

2. L-fuculose 1-phosphate aldolase, EC 4.1.2.17
   L-Fuculose 1-phosphate ⇌ Dihydroxyacetone phosphate + (S)-lactaldehyde  (cytosol)
   Genes: SEEE1725_RS44980

3. Rhamnulose-1-phosphate aldolase, EC 4.1.2.19
   L-Rhamnulose 1-phosphate ⇌ Dihydroxyacetone phosphate + (S)-lactaldehyde  (cytosol)
   Genes: SEEE1725_RS25240

4. L-fucose isomerase, EC 5.3.1.25
   L-fucose ⇌ L-fuculose  (cytosol)
   Genes: SEEE1725_RS44970

5. L-fuculokinase, EC 2.7.1.51
   ATP + L-fuculose → ADP + L-Fuculose 1-phosphate + H+  (cytosol)
   Genes: SEEE1725_RS44965

6. Hexokinase (D-Mannose:ATP), EC 2.7.1.1, 2.7.1.7
   ATP + D-Mannose → ADP + H+ + D-Mannose 6-phosphate  (cytosol)

7. Mannose-6-Phosphate Isomerase, EC 5.3.1.8
   D-Mannose 6-phosphate ⇌ D-Fructose 6-phosphate  (cytosol)
   Genes: SEEE1725_RS35565 or SEEE1725_RS25110 or SEEE1725_RS37815 or SEEE1725_RS37915

8. mannitol-1-phosphate 5-dehydrogenase, EC 1.1.1.17
   D-Mannitol 1-phosphate + NAD+ ⇌ D-Fructose 6-phosphate + H+ + NADH  (cytosol)
   Genes: SEEE1725_RS28705

9. sorbitol-6-phosphate dehydrogenase, EC 1.1.1.140
   NAD+ + D-Sorbitol 6-phosphate ⇌ D-Fructose 6-phosphate + H+ + NADH  (cytosol)
   Genes: SEEE1725_RS45685

10. Phosphomannomutase, EC 5.4.2.8
   D-Mannose 1-phosphate ⇌ D-Mannose 6-phosphate  (cytosol)
   Genes: SEEE1725_RS37910 or SEEE1725_RS37810

11. Mannose-1-Phosphate Guanylyltransferase (GDP), EC 2.7.7.22
   GDP + H+ + D-Mannose 1-phosphate → GDP-alpha-D-mannose(2-) + phosphate  (cytosol)
   Genes: SEEE1725_RS37815 or SEEE1725_RS37915

12. GDP-D-Mannose Dehydratase, EC 4.2.1.47
   GDP-alpha-D-mannose(2-) → GDP-4-dehydro-6-deoxy-alpha-D-mannose(2-) + H2O  (cytosol)
   Genes: SEEE1725_RS37935

13. GDP-L-Fucose Synthase, EC 1.1.1.271
   GDP-4-dehydro-6-deoxy-alpha-D-mannose(2-) + H+ + NADPH → GDP-L-fucose(2-) + NADP+  (cytosol)
   Genes: SEEE1725_RS37930

14. Alpha-galactosidase (EC 3.2.1.22)
   H2O + mannotriose (beta-1,4) ⇌ D-Galactose + Melibiose  (cytosol)
   Genes: SEEE1725_RS27010

15. L-rhamnose isomerase, EC 5.3.1.14
   L-Rhamnose ⇌ L-Rhamnulose  (cytosol)
   Genes: SEEE1725_RS25235

16. rhamnulokinase, EC 2.7.1.5
   ATP + L-Rhamnulose → ADP + H+ + L-Rhamnulose 1-phosphate  (cytosol)
   Genes: SEEE1725_RS25230

17. D-Sorbitol Dehydrogenase (D-Fructose Producing), EC 1.1.1.14, 1.1.1.15
   NAD+ + D-glucitol → D-Fructose + H+ + NADH  (cytosol)

18. Hexokinase (D-Fructose:ATP), EC 2.7.1.1, 2.7.1.4
   ATP + D-Fructose → ADP + D-Fructose 6-phosphate + H+  (cytosol)
   Genes: SEEE1725_RS25130

19. xylose isomerase, EC 5.3.1.5
   D-glucose ⇌ D-Fructose  (cytosol)
   Genes: SEEE1725_RS28580

Subsystem: Fructose and mannose metabolism